One subsystem of Stanieria-Cyanosphaera (paromita98/RECONSTRUCTION-OF-GENOME-SCALE-METABOLIC-MODEL), a genome-scale metabolic model of Stanieria cyanosphaera: 9 reactions and 5 genes.

1. (S)-Lactate:NAD+ oxidoreductase, EC 1.1.1.27
   NAD + L-Lactate ⇌ H+ + Pyruvate + NADH  (cytosol)
   Genes: NC_019765_1_171322_172248

2. (S)-malate hydro-lyase (fumarate-forming), EC 4.2.1.2
   L-Malate ⇌ H2O + Fumarate  (cytosol)
   Genes: NC_019748_1_273229_274602

3. fumarate reductase, EC 1.3.5.1
   Fumarate + Menaquinol 8 → Succinate + Menaquinone 8  (cytosol)
   Genes: NC_019748_1_1570805_1570092 and NC_019748_1_2134632_2136218

4. succinate dehydrogenase (menaquinol 7:0 proton), EC 1.3.5.1
   Fumarate [cytosol] + mql7 [extracellular space] ⇌ Succinate [cytosol] + Menaquinone 7 [extracellular space]
   Genes: NC_019748_1_1570805_1570092 and NC_019748_1_2134632_2136218

5. fumarate reductase, EC 1.3.5.1
   Fumarate + 2-Demethylmenaquinol 8 → Succinate + 2-Demethylmenaquinone 8  (cytosol)
   Genes: NC_019748_1_1570805_1570092 and NC_019748_1_2134632_2136218

6. fumarate reductase, EC 1.3.5.1, 1.3.5.4
   Fumarate + Menaquinol6 → Succinate + Menaquinone6  (cytosol)
   Genes: NC_019748_1_1570805_1570092 and NC_019748_1_2134632_2136218

7. succinate dehydrogenase (methylmenaquinol 7: 0proton), EC 1.3.5.1
   Fumarate [cytosol] + methymenaquinol 7 [extracellular space] → Succinate [cytosol] + methylmenaquinone 7 [extracellular space]
   Genes: NC_019748_1_1570805_1570092 and NC_019748_1_2134632_2136218

8. 3-Mercaptolactate:NAD+ oxidoreductase, EC 1.1.1.27
   NAD + 3-Mercaptolactate ⇌ H+ + NADH + Mercaptopyruvate  (cytosol)
   Genes: NC_019765_1_171322_172248

9. methylmalonyl-CoA carboxy-lyase, EC 4.1.1.9
   H+ + L-methylmalonyl-CoA → CO2 + Propionyl-CoA  (cytosol)
   Genes: NC_019748_1_1023790_1025004

Subsystem: PWY-8086-GS